Model Exported from COBRA Toolbox (ashi198/GSMM_internship): Xylene degradation
Organism: an organism or community that the file does not name
27 reactions and 18 genes.

- NAD+ + CoA + Acetaldehyde <-> NADH + Acetyl-CoA + H+ in the unknownCompartment1. acetaldehyde:NAD+ oxidoreductase (CoA-acetylating), encoded by WP_017105552.1. Included by getKEGGModelForOrganism (using HMMs)
- H2O + 2-Hydroxy-2,4-pentadienoate <-> 4-Hydroxy-2-oxopentanoate in the unknownCompartment1. 4-hydroxy-2-oxopentanoate hydro-lyase (2-oxopent-4-enoate-forming), encoded by WP_102300320.1. Included by getKEGGModelForOrganism (using HMMs)
- Oxygen + 2 H+ + 2 Reduced ferredoxin + p-Cymene <-> H2O + 2 Oxidized ferredoxin + p-Cumic alcohol in the unknownCompartment1. p-cymene,ferredoxin:oxygen oxidoreductase (methyl-hydroxylating), encoded by WP_102296463.1 or WP_102295075.1. Included by getKEGGModelForOrganism (using HMMs)
- Oxygen + 2 H+ + 2 Reduced ferredoxin + p-Xylene <-> H2O + 2 Oxidized ferredoxin + 4-Methylbenzyl alcohol in the unknownCompartment1. p-xylene, ferredoxin:oxygen oxidoreductase (methyl-hydroxylating), encoded by WP_102295075.1. Included by getKEGGModelForOrganism (using HMMs)
- Oxygen + 2 H+ + 2 Reduced ferredoxin + o-Xylene <-> H2O + 2 Oxidized ferredoxin + 2-Methylbenzyl alcohol in the unknownCompartment1. o-Xylene, ferredoxin:oxygen oxidoreductase (methyl-hydroxylating), encoded by WP_102295075.1. Included by getKEGGModelForOrganism (using HMMs)
- Oxygen + 2 H+ + 2 Reduced ferredoxin + m-Xylene <-> H2O + 2 Oxidized ferredoxin + 3-Methylbenzyl alcohol in the unknownCompartment1. m-xylene, ferredoxin:oxygen oxidoreductase (methyl-hydroxylating), encoded by WP_102295075.1. Included by getKEGGModelForOrganism (using HMMs)
- NAD+ + 3-Methylbenzyl alcohol <-> NADH + H+ + 3-Methylbenzaldehyde in the unknownCompartment1. Benzyl alcohol dehydrogenase, encoded by WP_017064961.1. Included by getKEGGModelForOrganism (using HMMs)
- H2O + NADP+ + 3-Methylbenzaldehyde <-> NADPH + H+ + m-Methylbenzoate in the unknownCompartment1. rxn03935, encoded by WP_102296976.1 or WP_102300153.1 or WP_004730413.1 or WP_102295481.1. Included by getKEGGModelForOrganism (using HMMs)
- NADH + Oxygen + H+ + m-Methylbenzoate <-> NAD+ + 1,6-Dihydroxy-5-methylcyclohexa-2,4-dienecarboxylate in the unknownCompartment1. benzoate 1,2-dioxygenase, encoded by WP_102296463.1 or WP_102295075.1 or WP_102300377.1. Included by getKEGGModelForOrganism (using HMMs)
- NAD+ + 1,6-Dihydroxy-5-methylcyclohexa-2,4-dienecarboxylate <-> NADH + CO2 + H+ + 2,3-Dihydroxytoluene in the unknownCompartment1. 1,6-dihydroxy-5-methylcyclohexa-2,4-dienecarboxylate:NAD+ oxidoreductase (decarboxylating), encoded by WP_029223568.1 or WP_102294884.1. Included by getKEGGModelForOrganism (using HMMs)
- NAD+ + 1,2-Dihydroxy-6-methylcyclohexa-3,5-dienecarboxylate <-> NADH + CO2 + H+ + 2,3-Dihydroxytoluene in the unknownCompartment1. 1,2-Dihydroxy-6-methylcyclohexa-3,5-dienecarboxylate:NAD+ oxidoreductase (decarboxylating), encoded by WP_029223568.1 or WP_102294884.1. Included by getKEGGModelForOrganism (using HMMs)
- NAD+ + 2-Methylbenzyl alcohol <-> NADH + H+ + 2-Methylbenzaldehyde in the unknownCompartment1. rxn03650, encoded by WP_017064961.1. Included by getKEGGModelForOrganism (using HMMs)
- H2O + NADP+ + 2-Methylbenzaldehyde <-> NADPH + H+ + o-Toluate in the unknownCompartment1. rxn03934, encoded by WP_102296976.1 or WP_102300153.1 or WP_004730413.1 or WP_102295481.1. Included by getKEGGModelForOrganism (using HMMs)
- NADH + Oxygen + H+ + o-Toluate <-> NAD+ + 1,2-Dihydroxy-6-methylcyclohexa-3,5-dienecarboxylate in the unknownCompartment1. rxn03728, encoded by WP_102296463.1 or WP_102295075.1 or WP_102300377.1. Included by getKEGGModelForOrganism (using HMMs)
- NAD+ + 4-Methylbenzyl alcohol <-> NADH + H+ + p-Tolualdehyde in the unknownCompartment1. 4-Methylbenzyl alcohol:NAD+ oxidoreductase, encoded by WP_017064961.1. Included by getKEGGModelForOrganism (using HMMs)
- H2O + NADP+ + p-Tolualdehyde <-> NADPH + H+ + Toluate in the unknownCompartment1. p-Methylbenzaldehyde:NADP+ oxidoreductase, encoded by WP_102296976.1 or WP_102300153.1 or WP_004730413.1 or WP_102295481.1. Included by getKEGGModelForOrganism (using HMMs)
- NADH + Oxygen + H+ + Toluate <-> NAD+ + cis-1,2-Dihydroxy-4-methylcyclohexa-3,5-diene-1-carboxylate in the unknownCompartment1. benzoate 1,2-dioxygenase, encoded by WP_102296463.1 or WP_102295075.1 or WP_102300377.1. Included by getKEGGModelForOrganism (using HMMs)
- NADPH + Oxygen + H+ + Toluate <-> NADP+ + cis-1,2-Dihydroxy-4-methylcyclohexa-3,5-diene-1-carboxylate in the unknownCompartment1. rxn03603, encoded by WP_102296463.1 or WP_102295075.1 or WP_102300377.1. Included by getKEGGModelForOrganism (using HMMs)
- NAD+ + cis-1,2-Dihydroxy-4-methylcyclohexa-3,5-diene-1-carboxylate <-> NADH + CO2 + H+ + 4-Methylcatechol in the unknownCompartment1. cis-1,2-Dihydroxy-4-methylcyclohexa-3,5-diene-1-carboxylate:NAD+ oxidoreductase (decarboxylating), encoded by WP_029223568.1 or WP_102294884.1. Included by getKEGGModelForOrganism (using HMMs)
- NADP+ + cis-1,2-Dihydroxy-4-methylcyclohexa-3,5-diene-1-carboxylate <-> NADPH + CO2 + H+ + 4-Methylcatechol in the unknownCompartment1. cis-1,2-Dihydroxy-4-methylcyclohexa-3,5-diene-1-carboxylate:NADP+ oxidoreductase (decarboxylating), encoded by WP_029223568.1 or WP_102294884.1. Included by getKEGGModelForOrganism (using HMMs)
- NAD+ + p-Cumic alcohol <-> NADH + H+ + 4-Isopropylbenzaldehyde in the unknownCompartment1. p-cumic alcohol:NAD+ oxidoreductase, encoded by WP_029223568.1 or WP_102300145.1. Included by getKEGGModelForOrganism (using HMMs)
- H2O + NAD+ + 4-Isopropylbenzaldehyde <-> NADH + H+ + p-Cumate in the unknownCompartment1. p-cumic aldehyde:NAD+ oxidoreductase, encoded by WP_102296976.1 or WP_102298609.1 or WP_102300153.1. Included by getKEGGModelForOrganism (using HMMs)
- NADH + Oxygen + H+ + p-Cumate <-> NAD+ + cis-2,3-Dihydroxy-2,3-dihydro-p-cumate in the unknownCompartment1. 4-isopropylbenzoate:oxygen 2,3-oxidoreductase, encoded by WP_102297380.1. Included by getKEGGModelForOrganism (using HMMs)
- NAD+ + cis-2,3-Dihydroxy-2,3-dihydro-p-cumate <-> NADH + H+ + 2,3-Dihydroxy-p-cumate in the unknownCompartment1. cis-2,3-dihydroxy-2,3-dihydro-p-cumate:NAD+ oxidoreductase, encoded by WP_029223568.1 or WP_017109528.1 or WP_102300288.1. Included by getKEGGModelForOrganism (using HMMs)
- H2O + NAD+ + 2-Hydroxy-5-methyl-cis,cis-muconic semialdehyde <-> NADH + H+ + 2-Hydroxy-5-methyl-cis,cis-muconate in the unknownCompartment1. 2-hydroxy-5-methyl-cis,cis-muconic semialdehyde:NAD+ 6-oxidoreductase, encoded by WP_102296976.1 or WP_102298609.1 or WP_102300153.1. Included by getKEGGModelForOrganism (using HMMs)
- H2O + 2-Hydroxy-5-methyl-cis,cis-muconic semialdehyde <-> Formate + 2-Hydroxy-cis-hex-2,4-dienoate in the unknownCompartment1. 2-Hydroxy-5-methyl-cis,cis-muconic-semialdehyde formylhydrolase, encoded by WP_102298401.1. Included by getKEGGModelForOrganism (using HMMs)
- NAD+ + CoA + Propanal <-> NADH + H+ + Propanoyl-CoA in the unknownCompartment1. propanal:NAD+ oxidoreductase (CoA-propanoylating), encoded by WP_017105552.1. Included by getKEGGModelForOrganism (using HMMs)